Lactobacillus brevis strain SF9B (Tjmoutinho/Lactobacillus): Fatty acid elongation
Organism: Levilactobacillus brevis
13 reactions and 2 genes.
The model file names no subsystems; reactions are grouped by the subsystem or pathway that their identifiers have in BiGG, VMH, KEGG or MetaCyc, so a group may be only a fragment of its pathway.

1. (S)-3-Hydroxyhexadecanoyl-CoA:NAD+ oxidoreductase (rxn03239_c), EC 1.1.1.211, 1.1.1.35
   NAD + (S)-3-Hydroxyhexadecanoyl-CoA <-> NADH + H+ + 3-Oxopalmitoyl-CoA  (cytosol)
   Genes: 1580_._169_._peg_._1126 or 1580_._169_._peg_._1126

2. myristoyl-CoA:acetylCoA C-myristoyltransferase (rxn02804_c), EC 2.3.1.155, 2.3.1.16
   Acetyl-CoA + Myristoyl-CoA <-> CoA + 3-Oxopalmitoyl-CoA  (cytosol)
   Genes: 1580_._169_._peg_._1031

3. Hexanoyl-CoA:acetyl-CoA C-acyltransferase (rxn03248_c), EC 2.3.1.16
   Acetyl-CoA + Hexanoyl-CoA <-> CoA + 3-Oxooctanoyl-CoA  (cytosol)
   Genes: 1580_._169_._peg_._1031

4. (S)-Hydroxyoctanoyl-CoA:NAD+ oxidoreductase (rxn03246_c), EC 1.1.1.211, 1.1.1.35
   NAD + (S)-Hydroxyoctanoyl-CoA <-> NADH + H+ + 3-Oxooctanoyl-CoA  (cytosol)
   Genes: 1580_._169_._peg_._1126 or 1580_._169_._peg_._1126

5. (S)-3-Hydroxytetradecanoyl-CoA:NAD+ oxidoreductase (rxn06777_c), EC 1.1.1.211, 1.1.1.35
   NAD + (S)-3-Hydroxytetradecanoyl-CoA <-> NADH + H+ + 3-Oxotetradecanoyl-CoA  (cytosol)
   Genes: 1580_._169_._peg_._1126 or 1580_._169_._peg_._1126

6. Lauroyl-CoA:acetyl-CoA C-acyltransferase (rxn06510_c), EC 2.3.1.16
   Acetyl-CoA + Lauroyl-CoA <-> CoA + 3-Oxotetradecanoyl-CoA  (cytosol)
   Genes: 1580_._169_._peg_._1031

7. (S)-Hydroxydecanoyl-CoA:NAD+ oxidoreductase (rxn03244_c), EC 1.1.1.211, 1.1.1.35
   NAD + (S)-Hydroxydecanoyl-CoA <-> NADH + H+ + 3-Oxodecanoyl-CoA  (cytosol)
   Genes: 1580_._169_._peg_._1126 or 1580_._169_._peg_._1126

8. Octanoyl-CoA:acetyl-CoA C-acyltransferase (rxn02680_c), EC 2.3.1.16
   Acetyl-CoA + Octanoyl-CoA <-> CoA + 3-Oxodecanoyl-CoA  (cytosol)
   Genes: 1580_._169_._peg_._1031

9. Decanoyl-CoA:acetyl-CoA C-acyltransferase (rxn03243_c), EC 2.3.1.16
   Acetyl-CoA + Decanoyl-CoA <-> CoA + 3-Oxododecanoyl-CoA  (cytosol)
   Genes: 1580_._169_._peg_._1031

10. (S)-3-Hydroxydodecanoyl-CoA:NAD+ oxidoreductase (rxn03242_c), EC 1.1.1.211, 1.1.1.35
   NAD + (S)-3-Hydroxydodecanoyl-CoA <-> NADH + H+ + 3-Oxododecanoyl-CoA  (cytosol)
   Genes: 1580_._169_._peg_._1126 or 1580_._169_._peg_._1126

11. (3S)-3-Hydroxyacyl-CoA:NAD+ oxidoreductase (rxn06037_c), EC 1.1.1.-, 1.1.1.211, 1.1.1.35
   NAD + (S)-3-Hydroxyacyl-CoA <-> NADH + H+ + 3-Oxoacyl-CoA  (cytosol)
   Genes: 1580_._169_._peg_._1126

12. (S)-Hydroxyhexanoyl-CoA:NAD+ oxidoreductase (rxn03249_c), EC 1.1.1.211, 1.1.1.35
   NAD + (S)-Hydroxyhexanoyl-CoA <-> NADH + H+ + 3-Oxohexanoyl-CoA  (cytosol)
   Genes: 1580_._169_._peg_._1126 or 1580_._169_._peg_._1126

13. butanoyl-CoA:acetyl-CoA C-butanoyltransferase (rxn00874_c), EC 2.3.1.16, 2.3.1.9
   Acetyl-CoA + Butyryl-CoA <-> CoA + 3-Oxohexanoyl-CoA  (cytosol)
   Genes: 1580_._169_._peg_._1031 or 1580_._169_._peg_._1031